Ubiquinone and other terpenoid-quinone biosynthesis in Domibacillus aminovorans
Subsystem of 29332.0 (lanl/friendlyNets), a genome-scale metabolic model of Domibacillus aminovorans. It holds 14 reactions and 21 genes.
The model file names no subsystems; reactions are grouped by the subsystem or pathway that their identifiers have in BiGG, VMH, KEGG or MetaCyc, so a group may be only a fragment of its pathway.

1. L-Tyrosine:2-oxoglutarate aminotransferase, EC 2.6.1.1, 2.6.1.5, 2.6.1.57
   2-Oxoglutarate + L-Tyrosine <-> L-Glutamate + p-hydroxyphenylpyruvate  (cytosol)
   Genes: ((WP_018393785.1 or WP_063974822.1) and (WP_018393785.1 or WP_063974822.1)) or WP_063974821.1 or WP_063974797.1 or WP_063974424.1 or WP_018393089.1 or WP_026221536.1 or WP_063974944.1 or WP_018394237.1 or WP_063974806.1 or WP_018392797.1

2. rxn04674, EC 2.1.1.163
   Demethylphylloquinone + S-Adenosyl-L-methionine -> Vitamin K1 + S-Adenosyl-homocysteine + H+  (cytosol)
   Genes: WP_018393177.1

3. rxn03394, EC 1.14.13.-
   2-Octaprenylphenol + NADPH + O2 + H+ -> 2-Octaprenyl-6-hydroxyphenol + H2O + NADP  (cytosol)
   Genes: WP_026221778.1 or WP_157723805.1

4. Chorismate hydroxymutase, EC 5.4.4.2, 5.4.99.6
   Chorismate <-> Isochorismate  (cytosol)
   Genes: WP_018394222.1 or WP_018394222.1

5. 2-succinyl-5-enolpyruvyl-6-hydroxy-3-cyclohexene-1-carboxylate synthase, EC 2.2.1.9
   2-Oxoglutarate + H+ + Isochorismate -> CO2 + 2-Succinyl-5-enolpyruvyl-6-hydroxy-3-cyclohexene-1-carboxylate  (cytosol)
   Genes: WP_018394221.1

6. 2-succinyl-6-hydroxy-2,4-cyclohexadiene-1-carboxylate synthase, EC 4.2.99.20
   2-Succinyl-5-enolpyruvyl-6-hydroxy-3-cyclohexene-1-carboxylate -> SHCHC + Pyruvate  (cytosol)
   Genes: WP_063975003.1

7. (1R,6R)-6-hydroxy-2-succinylcyclohexa-2,4-diene-1-carboxylate hydrolyase (2-succinylbenzoate-forming), EC 4.2.1.113
   SHCHC -> H2O + Succinylbenzoate  (cytosol)
   Genes: WP_018394217.1

8. O-Succinylbenzoate:CoA ligase (AMP-forming), EC 6.2.1.26
   Succinylbenzoate + ATP + CoA -> PPi + AMP + H+ + Succinylbenzoyl-CoA  (cytosol)
   Genes: WP_082860587.1

9. 4-(2-carboxyphenyl)-4-oxobutanoyl-CoA dehydratase (cyclizing), EC 4.1.3.36
   H+ + Succinylbenzoyl-CoA -> 1,4-Dihydroxy-2-naphthoyl-CoA + H2O  (cytosol)
   Genes: WP_018394219.1

10. chorismate pyruvate-lyase (4-hydroxybenzoate-forming), EC 4.1.3.40
   Chorismate -> 4-Hydroxybenzoate + Pyruvate  (cytosol)

11. all-trans-octaprenyl-diphosphate:4-hydroxybenzoate 3-octaprenyltransferase, EC 2.5.1.-, 2.5.1.39
   4-Hydroxybenzoate + Farnesylfarnesylgeraniol -> 3-Octaprenyl-4-hydroxybenzoate + PPi + H+  (cytosol)

12. rxn03396, EC 1.14.13.-
   2-Octaprenyl-6-methoxyphenol + NADPH + O2 -> H2O + NADP + H+ + 2-Octaprenyl-6-methoxy-1,4-benzoquinone  (cytosol)

13. rxn03397_c0, EC 2.1.1.201
   2-Octaprenyl-6-methoxy-1,4-benzoquinone + S-Adenosyl-L-methionine -> 2-Octaprenyl-3-methyl-6-methoxy-1,4-benzoquinone + S-Adenosyl-homocysteine + H+  (cytosol)
   Genes: WP_018393792.1 or WP_018393177.1

14. 2-Octaprenyl-3-methyl-6-methoxy-1,4-benzoquinone ,NADPH2:oxygen oxidoreductase, EC 1.14.13.-
   NADPH + O2 + H+ + 2-Octaprenyl-3-methyl-6-methoxy-1,4-benzoquinone -> 2-Octaprenyl-3-methyl-5-hydroxy-6-methoxy-1,4-benzoquinone + H2O + NADP  (cytosol)

Genes: WP_018393792.1, WP_018393177.1, WP_063975003.1, WP_018393785.1, WP_063974822.1, WP_063974821.1, WP_063974797.1, WP_063974424.1, WP_018393089.1, WP_026221536.1, WP_063974944.1, WP_018394237.1, WP_063974806.1, WP_018392797.1, WP_018394221.1, WP_018394219.1, WP_026221778.1, WP_157723805.1, WP_082860587.1, WP_018394222.1, WP_018394217.1